Fructose and mannose metabolism in Azospirillum thiophilum
Subsystem of KBase model GCF_001305595.1, a genome-scale metabolic model of Azospirillum thiophilum. It holds 8 reactions and 12 genes.
The model file names no subsystems; reactions are grouped by the subsystem or pathway that their identifiers have in BiGG, VMH, KEGG or MetaCyc, so a group may be only a fragment of its pathway.

reaction | equation | compartment | EC | gene rule | PMID
ATP:D-fructose-1-phosphate 6-phosphotransferase | ATP + D-fructose-1-phosphate <=> ADP + H+ + D-fructose-1,6-bisphosphate | cytosol | 2.7.1.56 | AL072_RS14350 | -
D-Fructose 1-phosphate D-glyceraldehyde-3-phosphate-lyase | D-fructose-1-phosphate <=> Glycerone-phosphate + D-Glyceraldehyde | cytosol | 4.1.2.13 | AL072_RS16605 and AL072_RS30970 | -
GDP-L-fucose:NADP+ 4-oxidoreductase (3,5-epimerizing) | NADP + GDP-L-fucose <=> NADPH + H+ + GDP-4-dehydro-D-rhamnose | cytosol | 1.1.1.271 | AL072_RS31735 and AL072_RS25525 and AL072_RS31685 | -
D-Glucitol:NAD+ 2-oxidoreductase | NAD + Sorbitol <=> NADH + H+ + D-Fructose | cytosol | 1.1.1.124, 1.1.1.138, 1.1.1.14 | AL072_RS19190 | -
D-Mannitol:NAD+ 2-oxidoreductase | NAD + D-Mannitol <=> NADH + H+ + D-Fructose | cytosol | 1.1.1.11, 1.1.1.124, 1.1.1.138 | AL072_RS19195 | -
D-Mannose 6-phosphate 1,6-phosphomutase | D-mannose-6-phosphate <=> D-Mannose1-phosphate | cytosol | 5.4.2.8 | AL072_RS23680 | -
GDP:D-mannose-1-phosphate guanylyltransferase | GDP + D-Mannose1-phosphate <=> Phosphate + GDP-mannose | cytosol | 2.7.7.22 | AL072_RS32355 | -
GDP-mannose 4,6-hydro-lyase (GDP-4-dehydro-6-deoxy-D-mannose-forming) | GDP-mannose => H2O + GDP-4-dehydro-D-rhamnose | cytosol | 4.2.1.47 | AL072_RS31645 and AL072_RS31650 | -